# Cardiolipin Biosynthesis CL(22:5(4Z,7Z,10Z,13Z,16Z)/18:1(9Z)/22:5(4Z,7Z,10Z,13Z,16Z)/20:3(11Z,14Z,17Z)) (SMP0241392)

Organism: Homo sapiens
Category: Metabolite Pathway / Metabolic

## Description
Cardiolipin (CL) is an important component of the inner mitochondrial membrane where it constitutes about 20% of the total lipid composition. It is essential for the optimal function of numerous enzymes that are involved in mitochondrial energy metabolism (Wikipedia). Cardiolipin biosynthesis occurs mainly in the mitochondria, but there also exists an alternative synthesis route for CDP-diacylglycerol that takes place in the endoplasmic reticulum. This second route may supplement this pathway. All membrane-localized enzymes are coloured dark green in the image. First, dihydroxyacetone phosphate (or glycerone phosphate) from glycolysis is used by the cytosolic enzyme glycerol-3-phosphate dehydrogenase [NAD(+)] to synthesize sn-glycerol 3-phosphate. Second, the mitochondrial outer membrane enzyme glycerol-3-phosphate acyltransferase esterifies an acyl-group to the sn-1 position of sn-glycerol 3-phosphate to form 1-acyl-sn-glycerol 3-phosphate (lysophosphatidic acid or LPA). Third, the enzyme 1-acyl-sn-glycerol-3-phosphate acyltransferase converts LPA into phosphatidic acid (PA or 1,2-diacyl-sn-glycerol 3-phosphate) by esterifying an acyl-group to the sn-2 position of the glycerol backbone. PA is then transferred to the inner mitochondrial membrane to continue cardiolipin synthesis. Fourth, magnesium-dependent phosphatidate cytidylyltransferase catalyzes the conversion of PA into CDP-diacylglycerol. Fifth, CDP-diacylglycerol--glycerol-3-phosphate 3-phosphatidyltransferase synthesizes phosphatidylglycerophosphate (PGP). Sixth, phosphatidylglycerophosphatase and protein-tyrosine phosphatase dephosphorylates PGP to form phosphatidylglycerol (PG). Last, cardiolipin synthase catalyzes the synthesis of cardiolipin by transferring a phosphatidyl group from a second CDP-diacylglycerol to PG. It requires a divalent metal cation cofactor.

## Reactions among these elements
1. Dihydroxyacetone phosphate + NADH => Glycerol 3-phosphate + NAD; catalyst: Glycerol-3-phosphate dehydrogenase [NAD(+)], cytoplasmic (GPD1)
2. Osbondoyl-CoA + Glycerol 3-phosphate => Coenzyme A + LysoPA(22:5(4Z,7Z,10Z,13Z,16Z)/0:0); catalyst: Glycerol-3-phosphate acyltransferase (GPAM)
3. LysoPA(22:5(4Z,7Z,10Z,13Z,16Z)/0:0) + Oleoyl-CoA => PA(22:5(4Z,7Z,10Z,13Z,16Z)/18:1(9Z)) + Coenzyme A; catalyst: 1-Acyl-sn-glycerol-3-phosphate acyltransferase epsilon (AGPAT5)
4. Cytidine triphosphate + PA(22:5(4Z,7Z,10Z,13Z,16Z)/18:1(9Z)) => Pyrophosphate + CDP-DG(22:5(4Z,7Z,10Z,13Z,16Z)/18:1(9Z)); catalyst: Phosphatidate cytidylyltransferase 2 (CDS2)
5. CDP-DG(22:5(4Z,7Z,10Z,13Z,16Z)/18:1(9Z)) + Glycerol 3-phosphate => PGP(22:5(4Z,7Z,10Z,13Z,16Z)/18:1(9Z)) + Cytidine monophosphate; catalyst: CDP-diacylglycerol--glycerol-3-phosphate 3-phosphatidyltransferase, mitochondrial (PGS1)

## Proteins
Glycerol-3-phosphate dehydrogenase [NAD(+)], cytoplasmic (GPD1, P21695); 1-Acyl-sn-glycerol-3-phosphate acyltransferase epsilon (AGPAT5, Q9NUQ2); Phosphatidate cytidylyltransferase 2 (CDS2, O95674); CDP-diacylglycerol--glycerol-3-phosphate 3-phosphatidyltransferase, mitochondrial (PGS1, Q32NB8); Phosphatidylglycerophosphatase and protein-tyrosine phosphatase 1 (PTPMT1, Q8WUK0); Cardiolipin synthase (CRLS1, Q9UJA2); Glycerol-3-phosphate acyltransferase

## Genes in the diagram
GPAM

## Metabolites
CDP-DG(22:5(4Z,7Z,10Z,13Z,16Z)/18:1(9Z)); Coenzyme A; Cytidine monophosphate; Cytidine triphosphate; Dihydroxyacetone phosphate; Glycerol 3-phosphate; Hydrogen Ion; LysoPA(22:5(4Z,7Z,10Z,13Z,16Z)/0:0); NAD; NADH; Oleoyl-CoA; Osbondoyl-CoA; PA(22:5(4Z,7Z,10Z,13Z,16Z)/18:1(9Z)); PG(16:0/16:0); PGP(22:5(4Z,7Z,10Z,13Z,16Z)/18:1(9Z)); Phosphate; Pyrophosphate; Water

## References
PMID 16678169, PMID 21173190, PMID 22409430, PMID 18238778, PMID 24549054, PMID 7772607, PMID 14702039, PMID 17974005